Heme synthesis in Vibrio parahaemolyticus 10329
Subsystem of AGORA2 Vibrio parahaemolyticus 10329, a genome-scale metabolic model of Vibrio parahaemolyticus 10329, version 2.01. It holds 9 reactions and 9 genes.

- Fe2+ + Protoporphyrin → 2 H+ + Protoheme in the cytosol. Ferrochelatase, Cytosol, encoded by LG43_RS07945. MetaNetX MNXR70157.
- Farnesyl diphosphate + H2O + Protoheme → Heme O + Diphosphate in the cytosol. Heme O synthase (EC 2.5.1.-), encoded by LG43_RS16770 or LG43_RS17175. MetaNetX MNXR83103.
- L-Glutamate 1-semialdehyde ⇌ 5-Amino-4-oxopentanoate in the cytosol. glutamate-1-semialdehyde aminotransferase (EC 5.4.3.8), encoded by LG43_RS00905. MetaNetX MNXR2422.
- 2 5-Amino-4-oxopentanoate → 2 H2O + H+ + Porphobilinogen in the cytosol. Porphobilinogen Synthase (EC 4.2.1.24), encoded by LG43_RS10710. Rhea 24067; KEGG R00036; MetaNetX MNXR103095.
- H2O + 4 Porphobilinogen → Hydroxymethylbilane + 4 Ammonium in the cytosol. Hydroxymethylbilane Synthase (EC 2.5.1.61, 4.3.1.8), encoded by LG43_RS09255. Rhea 13188; KEGG R00084; MetaNetX MNXR100658.
- Hydroxymethylbilane → H2O + Uroporphyrinogen III in the cytosol. Uroporphyrinogen-Iii Synthase (EC 4.2.1.75), encoded by LG43_RS09250. KEGG R03165; MetaNetX MNXR105139.
- 4 H+ + Uroporphyrinogen III → 4 CO2 + Coproporphyrinogen III in the cytosol. Uroporphyrinogen Decarboxylase (Uroporphyrinogen Iii) (EC 4.1.1.37), encoded by LG43_RS14190. KEGG R03197; MetaNetX MNXR105140.
- Coproporphyrinogen III + 2 H+ + O2 → 2 CO2 + 2 H2O + Protoporphyrinogen IX in the cytosol. Coproporphyrinogen Oxidase (O2 Required) (EC 1.3.3.3), encoded by LG43_RS13595. Rhea 18260; KEGG R03220; MetaNetX MNXR96880.
- UroporphyrinogenI + 4 H+ → 4 CO2 + Coproporphyrinogen I in the cytosol. uroporphyrinogen decarboxylase (uroporphyrinogen I) (EC 4.1.1.37), encoded by LG43_RS14190. MetaNetX MNXR5289.